Hyaluronan metabolism in an organism or community that the file does not name
Subsystem of Skeletal Muscle ['T3(81403)'] (ACabbia/tissueModels-distance), a genome-scale metabolic model of an organism or community that the file does not name. It holds 5 reactions and 7 genes.
The model file names no subsystems; reactions are grouped by the subsystem or pathway that their identifiers have in BiGG, VMH, KEGG or MetaCyc, so a group may be only a fragment of its pathway.

- H2O + hyaluronic acid => D-glucuronate + 2 H+ + hyaluronan degradation product 1 in the lysosome. beta-glucuronidase, lysosomal, encoded by HGNC:4696 or HGNC:5322.
- H2O + hyaluronan degradation product 1 => aldehydo-N-acetyl-D-glucosamine + 3-(4-deoxy-beta-D-gluc-4-enosyluronic acid)-N-acetyl-D-glucosamine in the lysosome. beta-N-acetylhexosaminidase, lysosomal, encoded by (HGNC:4878 and HGNC:4879) or HGNC:4878 or HGNC:4879.
- 2 H2O + 3-(4-deoxy-beta-D-gluc-4-enosyluronic acid)-N-acetyl-D-glucosamine => aldehydo-N-acetyl-D-glucosamine + D-glucuronate in the lysosome. beta-glucuronidase, lysosomal, encoded by HGNC:4696.
- UDP-N-acetyl-alpha-D-glucosamine(2-) [cytoplasm] + UDP-alpha-D-glucuronate(3-) [cytoplasm] => 2 H+ [cytoplasm] + 3-(4-deoxy-beta-D-gluc-4-enosyluronic acid)-N-acetyl-D-glucosamine [extracellular space] + 2 UDP(3-) [cytoplasm]. hyaluronan synthase, encoded by HGNC:4818 or HGNC:4819 or HGNC:4820.
- 2 H+ [extracellular space] + 3-(4-deoxy-beta-D-gluc-4-enosyluronic acid)-N-acetyl-D-glucosamine [extracellular space] + UDP-N-acetyl-alpha-D-glucosamine(2-) [cytoplasm] + UDP-alpha-D-glucuronate(3-) [cytoplasm] => 2 H+ [cytoplasm] + hyaluronic acid [extracellular space] + 2 UDP(3-) [cytoplasm]. hyaluronan synthase, encoded by HGNC:4818 or HGNC:4819 or HGNC:4820.

Genes: HGNC:4696, HGNC:5322, HGNC:4878, HGNC:4879, HGNC:4818, HGNC:4819, HGNC:4820